Achromobacter xylosoxidans DC32_G1318 (cristalzucsd/Achromobacter_xylosoxidans): Reactions with no subsystem
Organism: Achromobacter xylosoxidans
19 reactions and 9 genes.

1. Superoxide dismutase, EC 1.15.1.1
   2 H+ + 2 Superoxide anion -> O2 + Hydrogen peroxide  (periplasm)
   Genes: fig|85698.284.peg.2905 or fig|85698.284.peg.2905 or fig|85698.284.peg.3343 or fig|85698.284.peg.710

2. DsbC:glutathione thiotransferase
   Protein disulfide isomerase II (oxidized) + 2 Reduced glutathione -> Protein disulfide isomerase II (reduced) + Oxidized glutathione  (periplasm)
   Genes: fig|85698.284.peg.5711

3. DsbG:glutathione thiotransferase
   Periplasmic disulfide isomerase/thiol-disulphide oxidase (oxidized) + 2 Reduced glutathione -> Oxidized glutathione + Periplasmic disulfide isomerase/thiol-disulphide oxidase (reduced)  (periplasm)
   Genes: fig|85698.284.peg.934

4. NADH peroxidase, EC 1.11.1.1
   H+ + Hydrogen peroxide + Nicotinamide adenine dinucleotide - reduced -> Nicotinamide adenine dinucleotide + 2 H2O  (cytoplasm)
   Genes: fig|85698.284.peg.1190

5. Aminopeptidase
   H2O + L alanylglycine <-> L-Alanine + Glycine  (cytoplasm)

6. E. coli biomass objective function (iML1515) - core - with 75.37 GAM estimate
   0.000714625 10-Formyltetrahydrofolate [cytoplasm] + 0.000714625 Pyridoxal 5'-phosphate [cytoplasm] + 0.000492846 Two disacharide linked murein units, tripeptide crosslinked tetrapeptide (A2pm->D-ala) (middle of chain) [periplasm] + 0.192098 L-Threonine [cytoplasm] + 0.000714625 Reduced glutathione [cytoplasm] + 0.000714625 Thiamine diphosphate [cytoplasm] + 0.000255337 Nickel [cytoplasm] + 0.000546247 Manganese [cytoplasm] + 2.24322e-05 Molybdopterin guanine dinucleotide [cytoplasm] + 0.000714625 Siroheme [cytoplasm] + 0.279582 L-Serine [cytoplasm] + 0.176177 CTP [cytoplasm] + 0.000894083 Acetyl-CoA [cytoplasm] + 0.237993 L-Arginine [cytoplasm] + 0.315858 L-Aspartate [cytoplasm] + 0.00109567 Two linked disacharide tripeptide murein units (uncrosslinked, middle of chain) [periplasm] + 0.000714625 5-Methyltetrahydrofolate [cytoplasm] + 0.00586762 Nicotinamide adenine dinucleotide [cytoplasm] + 0.00685773 Magnesium [cytoplasm] + 0.438244 L-Methionine [cytoplasm] + 0.010287 Ammonium [cytoplasm] + 0.000714625 Chorismate [cytoplasm] + 0.000269566 Zinc [cytoplasm] + 0.000714625 Ubiquinol-8 [cytoplasm] + 0.550902 L-Tyrosine [cytoplasm] + 0.0116256 L-Cysteine [cytoplasm] + 0.000714625 S-Adenosyl-L-methionine [cytoplasm] + 0.280834 L-Tryptophan [cytoplasm] + 0.111063 L-Lysine [cytoplasm] + 75.4606 ATP [cytoplasm] + 0.000714625 5,6,7,8-Tetrahydrofolate [cytoplasm] + 0.0197853 DTTP [cytoplasm] + 0.126409 Phosphatidylethanolamine (dihexadecanoyl, n-C16:0) [periplasm] + 0.0303372 Phosphatidylglycerol (dihexadecanoyl, n-C16:0) [periplasm] + 0.302691 Glycogen [cytoplasm] + 0.0417704 DCTP [cytoplasm] + 0.00842653 Cardiolipin (tetrahexadecanoyl, n-C16:0) [periplasm] + 0.000282021 Cardiolipin (tetraoctadec-11-enoyl, n-C18:1) [periplasm] + 0.00423127 Phosphatidylethanolamine (dioctadec-11-enoyl, n-C18:1) [periplasm] + 1.97629e-05 Co2+ [cytoplasm] + 0.0834495 UTP [cytoplasm] + 0.154303 Potassium [cytoplasm] + 0.00530832 Fe2+ [cytoplasm] + 0.0197611 DATP [cytoplasm] + 0.00143246 Nicotinamide adenine dinucleotide phosphate [cytoplasm] + 0.169985 L-Glutamate [cytoplasm] + 0.385286 L-Isoleucine [cytoplasm] + 0.000714625 Heme O [cytoplasm] + 0.00438347 Two linked disacharide tetrapeptide murein units (uncrosslinked, middle of chain) [periplasm] + 0.0839953 L-Glutamine [cytoplasm] + 0.00101551 Phosphatidylglycerol (dioctadec-11-enoyl, n-C18:1) [periplasm] + 0.00617235 Iron (Fe3+) [cytoplasm] + 2.24322e-05 Molybdopterin cytosine dinucleotide [cytoplasm] + 0.166992 L-Alanine [cytoplasm] + 0.537977 L-Phenylalanine [cytoplasm] + 0.000714625 5,10-Methylenetetrahydrofolate [cytoplasm] + 0.000560476 Copper [cytoplasm] + 0.000176253 Undecaprenyl diphosphate [cytoplasm] + 0.0152015 KDO(2)-lipid IV(A) [extracellular] + 70.457 H2O [cytoplasm] + 0.00411464 Calcium [cytoplasm] + 0.0813022 Glycine [cytoplasm] + 9.93425e-05 Malonyl CoA [cytoplasm] + 0.00443805 Two disacharide linked murein units, tetrapeptide corsslinked tetrapeptide (A2pm->D-ala) (middle of chain) [periplasm] + 0.00411464 Chloride [cytoplasm] + 0.00802618 Phosphatidylethanolamine (dihexadec-9enoyl, n-C16:1) [periplasm] + 0.00822014 L-Histidine [cytoplasm] + 2.05534e-05 [2Fe-2S] iron-sulfur cluster [cytoplasm] + 0.000714625 Riboflavin [cytoplasm] + 0.00192628 Phosphatidylglycerol (dihexadec-9-enoyl, n-C16:1) [periplasm] + 0.00342926 Sulfate [cytoplasm] + 0.106617 Putrescine [cytoplasm] + 0.17603 GTP [cytoplasm] + 6.4092e-06 Biotin [cytoplasm] + 0.000714625 Protoheme [cytoplasm] + 0.00107354 Nicotinamide adenine dinucleotide phosphate - reduced [cytoplasm] + 0.241178 L-Valine [cytoplasm] + 0.319096 L-Proline [cytoplasm] + 5.53361e-06 Molybdate [cytoplasm] + 0.000205534 [4Fe-4S] iron-sulfur cluster [cytoplasm] + 0.000144207 Nicotinamide adenine dinucleotide - reduced [cytoplasm] + 0.00184585 Coenzyme A [cytoplasm] + 0.192098 L-Asparagine [cytoplasm] + 0.315858 L-Leucine [cytoplasm] + 0.00054824 Three disacharide linked murein units (tetrapeptide crosslinked tetrapeptide (A2pm->D-ala) & tetrapeptide corsslinked tetrapeptide (A2pm->D-ala)) (middle of chain) [periplasm] + 0.0417354 DGTP [cytoplasm] + 0.000714625 Flavin adenine dinucleotide oxidized [cytoplasm] + 0.000314051 Succinyl-CoA [cytoplasm] + 0.000535079 Cardiolipin (tetrahexadec-9-enoyl, n-C16:1) [periplasm] -> 75.3772 H+ [cytoplasm] + 75.3772 ADP [cytoplasm] + 75.3741 Phosphate [cytoplasm] + 0.642056 Diphosphate [cytoplasm]

7. Aminopeptidase
   H2O + Ala Gln <-> L-Glutamine + L-Alanine  (cytoplasm)

8. Aminopeptidase
   H2O + Ala L glu L <-> L-Glutamate + L-Alanine  (cytoplasm)

9. Aminopeptidase
   H2O + Ala His <-> L-Alanine + L-Histidine  (cytoplasm)

10. Aminopeptidase
   H2O + Ala Leu <-> L-Alanine + L-Leucine  (cytoplasm)

11. Aminopeptidase
   H2O + Ala L Thr L <-> L-Threonine + L-Alanine  (cytoplasm)

12. Aminopeptidase
   H2O + Met L ala L <-> L-Methionine + L-Alanine  (cytoplasm)

13. E. coli biomass objective function (iML1515) - WT - with 75.37 GAM estimate
   0.000223 10-Formyltetrahydrofolate [cytoplasm] + 0.000223 Pyridoxal 5'-phosphate [cytoplasm] + 0.000605 Two disacharide linked murein units, tripeptide crosslinked tetrapeptide (A2pm->D-ala) (middle of chain) [periplasm] + 0.246506 L-Threonine [cytoplasm] + 0.000223 Adenosylcobalamin [cytoplasm] + 0.000223 Reduced glutathione [cytoplasm] + 0.000223 Thiamine diphosphate [cytoplasm] + 0.000307 Nickel [cytoplasm] + 0.000658 Manganese [cytoplasm] + 7e-06 Molybdopterin guanine dinucleotide [cytoplasm] + 0.000223 Siroheme [cytoplasm] + 0.209684 L-Serine [cytoplasm] + 0.129799 CTP [cytoplasm] + 0.000279 Acetyl-CoA [cytoplasm] + 0.28742 L-Arginine [cytoplasm] + 0.234232 L-Aspartate [cytoplasm] + 0.001345 Two linked disacharide tripeptide murein units (uncrosslinked, middle of chain) [periplasm] + 0.000223 5-Methyltetrahydrofolate [cytoplasm] + 0.001787 Nicotinamide adenine dinucleotide [cytoplasm] + 0.008253 Magnesium [cytoplasm] + 0.149336 L-Methionine [cytoplasm] + 0.012379 Ammonium [cytoplasm] + 0.000223 Chorismate [cytoplasm] + 0.000324 Zinc [cytoplasm] + 0.000223 Ubiquinol-8 [cytoplasm] + 0.133993 L-Tyrosine [cytoplasm] + 0.088988 L-Cysteine [cytoplasm] + 0.000223 S-Adenosyl-L-methionine [cytoplasm] + 0.055234 L-Tryptophan [cytoplasm] + 0.333448 L-Lysine [cytoplasm] + 75.5522 ATP [cytoplasm] + 0.000223 5,6,7,8-Tetrahydrofolate [cytoplasm] + 0.024805 DTTP [cytoplasm] + 0.044164 Phosphatidylethanolamine (dihexadecanoyl, n-C16:0) [periplasm] + 0.010599 Phosphatidylglycerol (dihexadecanoyl, n-C16:0) [periplasm] + 0.154187 Glycogen [cytoplasm] + 0.025612 DCTP [cytoplasm] + 0.002944 Cardiolipin (tetrahexadecanoyl, n-C16:0) [periplasm] + 0.00118 Cardiolipin (tetraoctadec-11-enoyl, n-C18:1) [periplasm] + 0.008151 Core oligosaccharide lipid A [extracellular] + 0.017704 Phosphatidylethanolamine (dioctadec-11-enoyl, n-C18:1) [periplasm] + 2.4e-05 Co2+ [cytoplasm] + 0.140101 UTP [cytoplasm] + 0.18569 Potassium [cytoplasm] + 0.006388 Fe2+ [cytoplasm] + 0.024805 DATP [cytoplasm] + 0.000112 Nicotinamide adenine dinucleotide phosphate [cytoplasm] + 0.255712 L-Glutamate [cytoplasm] + 0.006744 Spermidine [cytoplasm] + 0.282306 L-Isoleucine [cytoplasm] + 0.000223 Heme O [cytoplasm] + 0.005381 Two linked disacharide tetrapeptide murein units (uncrosslinked, middle of chain) [periplasm] + 0.255712 L-Glutamine [cytoplasm] + 0.004249 Phosphatidylglycerol (dioctadec-11-enoyl, n-C18:1) [periplasm] + 0.007428 Iron (Fe3+) [cytoplasm] + 7e-06 Molybdopterin cytosine dinucleotide [cytoplasm] + 0.499149 L-Alanine [cytoplasm] + 0.180021 L-Phenylalanine [cytoplasm] + 0.000223 5,10-Methylenetetrahydrofolate [cytoplasm] + 0.000223 2-Demethylmenaquinol 8 [cytoplasm] + 0.000674 Copper [cytoplasm] + 3e-06 Lipoate (protein bound) [cytoplasm] + 5.5e-05 Undecaprenyl diphosphate [cytoplasm] + 70.0288 H2O [cytoplasm] + 0.004952 Calcium [cytoplasm] + 0.595297 Glycine [cytoplasm] + 3.1e-05 Malonyl CoA [cytoplasm] + 0.005448 Two disacharide linked murein units, tetrapeptide corsslinked tetrapeptide (A2pm->D-ala) (middle of chain) [periplasm] + 0.000223 Menaquinol 8 [cytoplasm] + 0.004952 Chloride [cytoplasm] + 0.03435 Phosphatidylethanolamine (dihexadec-9enoyl, n-C16:1) [periplasm] + 0.092056 L-Histidine [cytoplasm] + 2.5e-05 [2Fe-2S] iron-sulfur cluster [cytoplasm] + 0.000223 Riboflavin [cytoplasm] + 0.008244 Phosphatidylglycerol (dihexadec-9-enoyl, n-C16:1) [periplasm] + 0.004126 Sulfate [cytoplasm] + 0.03327 Putrescine [cytoplasm] + 0.209121 GTP [cytoplasm] + 2e-06 Biotin [cytoplasm] + 0.000223 Protoheme [cytoplasm] + 0.000335 Nicotinamide adenine dinucleotide phosphate - reduced [cytoplasm] + 0.411184 L-Valine [cytoplasm] + 0.214798 L-Proline [cytoplasm] + 7e-06 Molybdate [cytoplasm] + 0.000248 [4Fe-4S] iron-sulfur cluster [cytoplasm] + 4.5e-05 Nicotinamide adenine dinucleotide - reduced [cytoplasm] + 0.000168 Coenzyme A [cytoplasm] + 0.234232 L-Asparagine [cytoplasm] + 0.437778 L-Leucine [cytoplasm] + 0.000223 Enterochelin [cytoplasm] + 0.000673 Three disacharide linked murein units (tetrapeptide crosslinked tetrapeptide (A2pm->D-ala) & tetrapeptide corsslinked tetrapeptide (A2pm->D-ala)) (middle of chain) [periplasm] + 0.025612 DGTP [cytoplasm] + 0.000223 Flavin adenine dinucleotide oxidized [cytoplasm] + 9.8e-05 Succinyl-CoA [cytoplasm] + 0.00229 Cardiolipin (tetrahexadec-9-enoyl, n-C16:1) [periplasm] -> 75.3772 H+ [cytoplasm] + 75.3772 ADP [cytoplasm] + 75.3732 Phosphate [cytoplasm] + 0.749831 Diphosphate [cytoplasm]

14. Aminopeptidase
   H2O + Gly Met <-> L-Methionine + Glycine  (cytoplasm)

15. Aminopeptidase
   H2O + Gly Gln <-> L-Glutamine + Glycine  (cytoplasm)

16. DsbD reductase
   Fused thiol:disulfide interchange protein (oxidized) + Reduced thioredoxin -> Fused thiol:disulfide interchange protein (reduced) + Oxidized thioredoxin  (cytoplasm)
   Genes: fig|85698.284.peg.1500 and fig|85698.284.peg.109

17. Glutaredoxin reductase, EC 1.8.4.2
   2 Reduced glutathione + Glutaredoxin (oxidized) -> Glutaredoxin (reduced) + Oxidized glutathione  (cytoplasm)
   Genes: fig|85698.284.peg.109

18. Pyruvate oximation
   Pyruvate + H+ + Hydroxylamine -> H2O + Pyruvic oxime  (periplasm)
   Genes: none (spontaneous)

19. Pyruvic oxime dioxygenase
   O2 + Pyruvic oxime -> Pyruvate + 2 H+ + Nitrite  (periplasm)
   Genes: fig|85698.284.peg.1858

Genes: fig|85698.284.peg.2905, fig|85698.284.peg.3343, fig|85698.284.peg.710, fig|85698.284.peg.5711, fig|85698.284.peg.934, fig|85698.284.peg.1190, fig|85698.284.peg.1858, fig|85698.284.peg.1500, fig|85698.284.peg.109